One subsystem of Path2Models BMID000000141132, a genome-scale metabolic model of Acidithiobacillus ferrivorans SS3: 12 reactions and 11 genes.
The model assigns no subsystems; reactions are grouped by the KEGG pathway of their KEGG reaction, so a group may be only a fragment of its pathway. Arrows are two-way because the pipeline did not curate directions.

1. L-Isoleucine:oxygen oxidoreductase (deaminating), EC 1.4.3.2
   H2O + L-isoleucine zwitterion + dioxygen <-> NH4(+) + hydrogen peroxide + (S)-3-methyl-2-oxovalerate  (intracellular)
   Genes: Acife_2277

2. L-Isoleucine:2-oxoglutarate aminotransferase, EC 2.6.1.42, 2.6.1.67
   2-oxoglutarate + L-isoleucine zwitterion <-> (S)-3-methyl-2-oxovalerate + L-glutamate  (intracellular)
   Genes: Acife_2277 or MetaCyc_GH39_2309_MONOMER

3. R07603, EC 1.2.4.4
   2 H(+) + (S)-3-methyl-2-oxovalerate + Thiamine diphosphate <-> CO(2) + 2-Methyl-1-hydroxybutyl-TPP  (intracellular)
   Genes: Acife_1430 or Acife_1801 or Acife_3080

4. R07604, EC 1.2.4.4
   H(+) + [Dihydrolipoyllysine-residue (2-methylpropanoyl)transferase] S-(2-methylbutanoyl)dihydrolipoyllysine + Thiamine diphosphate <-> 2-Methyl-1-hydroxybutyl-TPP + Enzyme N6-(lipoyl)lysine  (intracellular)
   Genes: Acife_1430 or Acife_1801 or Acife_3080

5. enzyme N6-(dihydrolipoyl)lysine:NAD+ oxidoreductase, EC 1.8.1.4
   H(+) + NADH(2-) + Enzyme N6-(lipoyl)lysine <-> dihydrolipoylprotein + NAD(+)  (intracellular)
   Genes: Acife_1430 or Acife_1801 or Acife_3080 or Acife_0799 or Acife_0800 or Acife_0801 or Acife_3081 or Acife_3082

6. (S)-2-methylbutanoyl-CoA:enzyme N6-(dihydrolipoyl)lysine S-(2-methylbutanoyl)transferase, EC 2.3.1.168
   dihydrolipoylprotein + 2-methylbutanoyl-CoA <-> CoA + [Dihydrolipoyllysine-residue (2-methylpropanoyl)transferase] S-(2-methylbutanoyl)dihydrolipoyllysine  (intracellular)
   Genes: Acife_1430 or Acife_1801 or Acife_3080

7. L-leucine:NAD+ oxidoreductase (deaminating), EC 1.4.1.9
   H(+) + NADH(2-) + NH4(+) + 4-methyl-2-oxopentanoate <-> L-leucine zwitterion + H2O + NAD(+)  (intracellular)
   Genes: Acife_2277

8. L-Leucine:2-oxoglutarate aminotransferase, EC 2.6.1.42, 2.6.1.6, 2.6.1.67
   4-methyl-2-oxopentanoate + L-glutamate <-> L-leucine zwitterion + 2-oxoglutarate  (intracellular)
   Genes: Acife_2277 or MetaCyc_GH39_2309_MONOMER

9. L-Valine:2-oxoglutarate aminotransferase, EC 2.6.1.42, 2.6.1.6
   3-methyl-2-oxobutanoate + L-glutamate <-> L-valine zwitterion + 2-oxoglutarate  (intracellular)
   Genes: Acife_2277 or MetaCyc_GH39_2309_MONOMER

10. L-3-amino-isobutanoate:2-oxoglutarate aminotransferase, EC 2.6.1.22
   2-oxoglutarate + (S)-3-aminoisobutyric acid zwitterion <-> L-glutamate + (S)-methylmalonate semialdehyde  (intracellular)
   Genes: MetaCyc_GH39_2676_MONOMER

11. 3-Hydroxy-2-methylpropanoate:NAD+ oxidoreductase, EC 1.1.1.31, 1.1.1.35
   3-hydroxy-2-isobutyrate + NAD(+) <-> H(+) + NADH(2-) + (S)-methylmalonate semialdehyde  (intracellular)

12. L-Valine:NAD+ oxidoreductase(deaminating), EC 1.4.1.23, 1.4.1.9
   H(+) + NADH(2-) + NH4(+) + 3-methyl-2-oxobutanoate <-> L-valine zwitterion + H2O + NAD(+)  (intracellular)
   Genes: Acife_2277

Genes: Acife_1430, Acife_1801, Acife_3080, Acife_0799, Acife_0800, Acife_0801, Acife_3081, Acife_3082, Acife_2277, MetaCyc_GH39_2309_MONOMER, MetaCyc_GH39_2676_MONOMER

Subsystem: Valine, leucine and isoleucine degradation